KBase model GCF_000024725.1: Propanoate metabolism
Organism: Nitrosococcus halophilus Nc 4
7 reactions and 6 genes.
The model file names no subsystems; reactions are grouped by the subsystem or pathway that their identifiers have in BiGG, VMH, KEGG or MetaCyc, so a group may be only a fragment of its pathway.

1. (2S,3R)-3-hydroxybutane-1,2,3-tricarboxylate pyruvate-lyase (succinate-forming), EC 4.1.3.30
   Methylisocitrate <=> Pyruvate + Succinate  (cytosol)
   Genes: NHAL_RS05945

2. ATP:propanoate adenylyltransferase, EC 6.2.1.1, 6.2.1.17
   PPi + Propionyladenylate => ATP + Propionate  (cytosol)
   Genes: NHAL_RS13070

3. Propanoate:CoA ligase (ADP-forming), EC 6.2.1.13
   ATP + CoA + Propionate <=> ADP + Phosphate + Propionyl-CoA  (cytosol)
   Genes: NHAL_RS13070

4. propanoyl-CoA:oxaloacetate C-propanoyltransferase (thioester-hydrolysing, 1-carboxyethyl-forming), EC 2.3.3.5, 4.1.3.31
   H2O + Oxaloacetate + Propionyl-CoA => CoA + H+ + 2-Methylcitrate  (cytosol)
   Genes: NHAL_RS05950

5. 2-Hydroxybutane-1,2,3-tricarboxylate hydro-lyase, EC 4.2.1.79
   2-Methylcitrate <=> H2O + cis-2-Methylaconitate  (cytosol)
   Genes: NHAL_RS14730 and NHAL_RS05955

6. ATP:propanoate phosphotransferase, EC 2.7.2.1, 2.7.2.15
   ATP + Propionate <=> ADP + Propionyl phosphate  (cytosol)
   Genes: NHAL_RS15010

7. Propionyladenylate:CoA propionyltransferase, EC 6.2.1.1, 6.2.1.17
   CoA + Propionyladenylate => AMP + H+ + Propionyl-CoA  (cytosol)
   Genes: NHAL_RS13070

Genes: NHAL_RS05950, NHAL_RS05945, NHAL_RS13070, NHAL_RS14730, NHAL_RS05955, NHAL_RS15010